Cardiolipin Biosynthesis CL(i-12:0/i-24:0/a-17:0/a-15:0) (SMP0054671, PW055579)

Organism: Homo sapiens
Category: Disease

Description
Cardiolipin (CL) is an important component of the inner mitochondrial membrane where it constitutes about 20% of the total lipid composition. It is essential for the optimal function of numerous enzymes that are involved in mitochondrial energy metabolism. (Wikipedia) Cardiolipin biosynthesis occurs mainly in the mitochondria, but there also exists an alternative synthesis route for CDP-diacylglycerol that takes place in the endoplasmic reticulum. This second route may supplement this pathway. All membrane-localized enzymes are coloured dark green in the image. First, dihydroxyacetone phosphate (or glycerone phosphate) from glycolysis is used by the cytosolic enzyme glycerol-3-phosphate dehydrogenase [NAD(+)] to synthesize sn-glycerol 3-phosphate. Second, the mitochondrial outer membrane enzyme glycerol-3-phosphate acyltransferase esterifies an acyl-group to the sn-1 position of sn-glycerol 3-phosphate to form 1-acyl-sn-glycerol 3-phosphate (lysophosphatidic acid or LPA). Third, the enzyme 1-acyl-sn-glycerol-3-phosphate acyltransferase converts LPA into phosphatidic acid (PA or 1,2-diacyl-sn-glycerol 3-phosphate) by esterifying an acyl-group to the sn-2 position of the glycerol backbone. PA is then transferred to the inner mitochondrial membrane to continue cardiolipin synthesis. Fourth, magnesium-dependent phosphatidate cytidylyltransferase catalyzes the conversion of PA into CDP-diacylglycerol. Fifth, CDP-diacylglycerol--glycerol-3-phosphate 3-phosphatidyltransferase synthesizes phosphatidylglycerophosphate (PGP). Sixth, phosphatidylglycerophosphatase and protein-tyrosine phosphatase dephosphorylates PGP to form phosphatidylglycerol (PG). Last, cardiolipin synthase catalyzes the synthesis of cardiolipin by transferring a phosphatidyl group from a second CDP-diacylglycerol to PG. It requires a divalent metal cation cofactor. Newly synthesized cardiolipins undergo remodeling, a process carried out by the enzyme tafazzin. A mutated tafazzin gene disrupts this post-synthetic remodeling and causes Barth syndrome (BTHS), an X-linked human disease (PMID: 16973164). BTHS patients seem to lack acyl specificity and consequently, many potential cardiolipin species can exist (PMID: 16226238).

Reactions and transport
1. NADH + Dihydroxyacetone phosphate + Hydrogen Ion => NAD + Glycerol 3-phosphate; catalyst: Glycerol-3-phosphate dehydrogenase [NAD(+)], cytoplasmic (GPD1)
2. Isododecanoyl-CoA + Glycerol 3-phosphate => Coenzyme A + LPA(i-12:0/0:0); catalyst: Glycerol-3-phosphate acyltransferase 1, mitochondrial (GPAM)
3. LPA(i-12:0/0:0) + Isotetracosanoyl-CoA => Coenzyme A + PA(i-12:0/i-24:0); catalyst: 1-acyl-sn-glycerol-3-phosphate acyltransferase epsilon (AGPAT5)
4. PA(i-12:0/i-24:0) + Cytidine triphosphate => CDP-DG(i-12:0/i-24:0) + Pyrophosphate; catalyst: Phosphatidate cytidylyltransferase 2 (CDS2); EC 2.7.7.41
5. CDP-DG(i-12:0/i-24:0) + Glycerol 3-phosphate => Cytidine monophosphate + PGP(i-12:0/i-24:0); catalyst: CDP-diacylglycerol--glycerol-3-phosphate 3-phosphatidyltransferase, mitochondrial (PGS1); EC 2.7.8.5
6. Water + PGP(i-12:0/i-24:0) => PG(i-12:0/i-24:0) + Phosphate; catalyst: Phosphatidylglycerophosphatase and protein-tyrosine phosphatase 1 (PTPMT1)
7. PG(i-12:0/i-24:0) + CDP-DG(a-17:0/a-15:0) => Cytidine monophosphate + CL(i-12:0/i-24:0/a-17:0/a-15:0); catalyst: Cardiolipin synthase (CRLS1)

Linked pathways
Glycolysis via Dihydroxyacetone phosphate

Proteins
Phosphatidate cytidylyltransferase 2 (CDS2, O95674); Cardiolipin synthase (CRLS1, Q9UJA2); CDP-diacylglycerol--glycerol-3-phosphate 3-phosphatidyltransferase, mitochondrial (PGS1, Q32NB8); Glycerol-3-phosphate acyltransferase 1, mitochondrial (GPAM, Q9HCL2); Glycerol-3-phosphate dehydrogenase [NAD(+)], cytoplasmic (GPD1, P21695); Phosphatidylglycerophosphatase and protein-tyrosine phosphatase 1 (PTPMT1, Q8WUK0); 1-acyl-sn-glycerol-3-phosphate acyltransferase epsilon (AGPAT5, Q9NUQ2)

Metabolites
CDP-DG(a-17:0/a-15:0); CDP-DG(i-12:0/i-24:0); CL(i-12:0/i-24:0/a-17:0/a-15:0); Coenzyme A; Cytidine monophosphate; Cytidine triphosphate; Dihydroxyacetone phosphate; Glycerol 3-phosphate; Hydrogen Ion; Isododecanoyl-CoA; Isotetracosanoyl-CoA; LPA(i-12:0/0:0); NAD; NADH; PA(i-12:0/i-24:0); PG(i-12:0/i-24:0); PGP(i-12:0/i-24:0); Phosphate; Pyrophosphate; Water

References
PMID 16678169, PMID 21173190, PMID 22409430, PMID 18238778, PMID 16460752, PMID 24549054, PMID 7772607, PMID 14702039, PMID 17974005